One subsystem of Path2Models BMID000000142230, a genome-scale metabolic model of Sinorhizobium meliloti (strain BL225C): 13 reactions and 13 genes.
The model assigns no subsystems; reactions are grouped by the KEGG pathway of their KEGG reaction, so a group may be only a fragment of its pathway. Arrows are two-way because the pipeline did not curate directions.

- acetate + L-cysteine zwitterion <=> O-acetyl-L-serine zwitterion + hydrogen sulfide in the intracellular. O3-acetyl-L-serine:hydrogen-sulfide 2-amino-2-carboxyethyltransferase (EC 2.5.1.47, 2.5.1.49, 2.5.1.65, 4.2.99.8), encoded by SinmeB_1362 or SinmeB_3446.
- CoA + O-acetyl-L-serine zwitterion <=> acetyl-CoA(4-) + L-serine in the intracellular. acetyl-CoA:L-serine O-acetyltransferase (EC 2.3.1.30), encoded by SinmeB_1114.
- O-succinyl-L-homoserinate(1-) + hydrogen sulfide <=> homocysteine zwitterion + succinate(2-) in the intracellular. O4-succinyl-L-homoserine:hydrogen sulfide S-(3-amino-3-carboxypropyl)transferase (EC 2.5.1.-, 2.5.1.48, 4.2.99.9), encoded by SinmeB_0142.
- 3 H2O + 3 NADP(+) + hydrogen sulfide <=> 3 H(+) + 3 NADPH + HSO(3)(-) in the intracellular. hydrogen-sulfide:NADP+ oxidoreductase (EC 1.8.1.2, 1.8.2.2), encoded by SinmeB_1101.
- H(+) + thioredoxin disulfide + adenosine 3',5'-bisphosphate + HSO(3)(-) <=> thioredoxin + 3'-phosphoadenosine-5'-phosphosulfate in the intracellular. adenosine 3',5'-bisphosphate,sulfite:oxidized-thioredoxin oxidoreductase (3'-phosphoadenosine-5'-phosphosulfate -forming) (EC 1.8.4.8), encoded by SinmeB_0558.
- H(+) + 3'-phosphoadenosine-5'-phosphosulfate + ADP <=> adenosine 5'-phosphosulfate + ATP in the intracellular. ATP:adenylylsulfate 3'-phosphotransferase (EC 2.7.1.25), encoded by SinmeB_3931 or SinmeB_2314 or SinmeB_3930.
- H(+) + ATP + sulfate <=> diphosphate(3-) + adenosine 5'-phosphosulfate in the intracellular. ATP:sulfate adenylyltransferase (EC 2.7.7.4), encoded by SinmeB_0556 or SinmeB_0557 or SinmeB_3931 or SinmeB_3932.
- H2O + 3'-phosphoadenosine-5'-phosphosulfate <=> adenosine 5'-phosphosulfate + phosphate in the intracellular. 3'-Phospho-5'-adenylyl sulfate 3'-phosphohydrolase (EC 3.1.3.7), encoded by SinmeB_2314 or SinmeB_3930 or SinmeB_3931.
- H(+) + sulfate + ADP <=> adenosine 5'-phosphosulfate + phosphate in the intracellular. ADP:sulfate adenylyltransferase (EC 2.7.7.5), encoded by SinmeB_0556 or SinmeB_0557 or SinmeB_3931 or SinmeB_3932.
- H2O + adenosine 5'-phosphosulfate <=> 2 H(+) + AMP + sulfate in the intracellular. Adenylylsulfate sulfohydrolase (EC 3.6.2.1), encoded by SinmeB_0556 or SinmeB_0557 or SinmeB_3931 or SinmeB_3932.
- 8 H(+) + 3 reduced ferredoxin + HSO(3)(-) <=> 3 oxidized ferredoxin + 3 H2O + hydrogen sulfide in the intracellular. Hydrogen-sulfide:ferredoxin oxidoreductase (EC 1.8.7.1), encoded by SinmeB_1101.
- 3 H2O + hydrogen sulfide + an oxidized electron acceptor <=> 6 H(+) + AH2 + HSO(3)(-) in the intracellular. hydrogen-sulfide:acceptor oxidoreductase (EC 1.8.99.1), encoded by SinmeB_1101.
- CoA + O-succinyl-L-homoserinate(1-) <=> L-homoserine zwitterion + succinyl-CoA(5-) in the intracellular. Succinyl-CoA:L-homoserine O-succinyltransferase (EC 2.3.1.46), encoded by SinmeB_2950.

Subsystem: Sulfur metabolism